One subsystem of AGORA2 Acinetobacter baumannii OIFC137, a genome-scale metabolic model of Acinetobacter baumannii OIFC137, version 2.01: 16 reactions and 14 genes.

1. Deoxyribokinase, EC 2.7.1.15
   ATP + 2-deoxy-D-ribose => 2-deoxy-D-ribose 5-phosphate(2-) + ADP + H+  (cytosol)
   Genes: ACIN3137_RS09715

2. Sedoheptulose 1,7-bisphosphate D-glyceraldehyde-3-phosphate-lyase, EC 4.1.2.13
   Sedoheptulose 1,7-bisphosphate <=> Dihydroxyacetone phosphate + D-Erythrose 4-phosphate  (cytosol)
   Genes: ACIN3137_RS07655

3. Transaldolase, EC 2.2.1.2
   Glyceraldehyde 3-phosphate + Sedoheptulose 7-phosphate <=> D-Erythrose 4-phosphate + D-Fructose 6-phosphate  (cytosol)
   Genes: 903889.3.1150_41.peg

4. Transketolase, EC 2.2.1.1
   D-Erythrose 4-phosphate + D-xylulose 5-phosphate(2-) <=> D-Fructose 6-phosphate + Glyceraldehyde 3-phosphate  (cytosol)
   Genes: 903889.3.3648_44.peg or 903889.3.3649_43.peg or 903889.3.575_42.peg

5. 2-dehydro-3-deoxy-D-gluconate-6-phosphate, EC 4.1.2.14
   2-Dehydro-3-deoxy-D-gluconate 6-phosphate <=> Glyceraldehyde 3-phosphate + Pyruvate  (cytosol)
   Genes: 903889.3.3192_1.peg

6. Transketolase, EC 2.2.1.1
   alpha-D-Ribose 5-phosphate + D-xylulose 5-phosphate(2-) <=> Glyceraldehyde 3-phosphate + Sedoheptulose 7-phosphate  (cytosol)
   Genes: 903889.3.3648_44.peg or 903889.3.3649_43.peg or 903889.3.575_42.peg

7. Glucose dehydrogenase (ubiquinone-8 as acceptor), periplasmatic
   D-glucose [periplasm] + H2O [periplasm] + Ubiquinone-8 [cytosol] => D-gluconate [periplasm] + H+ [periplasm] + Ubiquinol-8 [cytosol]

8. gluconokinase, EC 2.7.1.12
   ATP + D-gluconate => 6-Phospho-D-gluconate + ADP + H+  (cytosol)
   Genes: ACIN3137_RS20465

9. 6-phosphogluconate dehydratase, EC 4.2.1.12
   6-Phospho-D-gluconate => 2-Dehydro-3-deoxy-D-gluconate 6-phosphate + H2O  (cytosol)
   Genes: 903889.3.3191_2.peg

10. beta-D-Glucose:quinone 1-oxoreductase (menaquinone)
   beta D-glucose + Menaquinone 8 <=> Gluconolactone + Menaquinol 8  (cytosol)
   Genes: 903889.3.2085_17.peg

11. beta-D-Glucose:quinone 1-oxoreductase (ubiquinone), irreversible
   beta D-glucose + Ubiquinone-8 => Gluconolactone + Ubiquinol-8  (cytosol)
   Genes: 903889.3.2085_17.peg

12. Phosphopentomutase, EC 5.4.2.-, 5.4.2.2, 5.4.2.7
   alpha-D-Ribose 1-phosphate <=> alpha-D-Ribose 5-phosphate  (cytosol)

13. Phosphoribosylpyrophosphate Synthetase, EC 2.7.6.1
   ATP + alpha-D-Ribose 5-phosphate <=> AMP + H+ + 5-Phospho-alpha-D-ribose 1-diphosphate  (cytosol)
   Genes: ACIN3137_RS08985 or ACIN3137_RS21970

14. Ribose-5-Phosphate Isomerase, EC 5.3.1.6
   alpha-D-Ribose 5-phosphate <=> D-ribulose 5-phosphate(2-)  (cytosol)
   Genes: 903889.3.1019_39.peg

15. Ribulose 5-Phosphate 3-Epimerase, EC 5.1.3.1
   D-ribulose 5-phosphate(2-) <=> D-xylulose 5-phosphate(2-)  (cytosol)
   Genes: ACIN3137_RS21330

16. Ribokinase, EC 2.7.1.15
   ATP + D-ribose => ADP + H+ + alpha-D-Ribose 5-phosphate  (cytosol)
   Genes: ACIN3137_RS09715

Genes: ACIN3137_RS09715, 903889.3.3192_1.peg, 903889.3.3191_2.peg, ACIN3137_RS07655, ACIN3137_RS20465, 903889.3.2085_17.peg, ACIN3137_RS08985, ACIN3137_RS21970, ACIN3137_RS21330, 903889.3.1019_39.peg, 903889.3.1150_41.peg, 903889.3.3648_44.peg, 903889.3.3649_43.peg, 903889.3.575_42.peg

Subsystem: Pentose phosphate pathway